Glycerolipid metabolism in Streptococcus gallolyticus (strain ATCC BAA-2069)
Subsystem of Path2Models BMID000000141209, a genome-scale metabolic model of Streptococcus gallolyticus (strain ATCC BAA-2069). It holds 7 reactions and 9 genes.
The model assigns no subsystems; reactions are grouped by the KEGG pathway of their KEGG reaction, so a group may be only a fragment of its pathway. Arrows are two-way because the pipeline did not curate directions.

1. ATP:(R)-glycerate 3-phosphotransferase, EC 2.7.1.31
   H(+) + 3-phospho-D-glycerate + ADP <=> D-glycerate + ATP  (intracellular)
   Genes: SGGBAA2069_c14830

2. UDPglucose:1,2-diacylglycerol 3-D-glucosyltransferase, EC 2.4.1.157
   H(+) + UDP + 3-D-Glucosyl-1,2-diacylglycerol <=> UDP-D-glucose(2-) + 1,2-diacyl-sn-glycerol  (intracellular)
   Genes: SGGBAA2069_c16080

3. ATP:1,2-diacylglycerol 3-phosphotransferase, EC 2.7.1.107
   H(+) + a 1,2-diacylglycerol-3-phosphate + ADP <=> ATP + 1,2-diacyl-sn-glycerol  (intracellular)
   Genes: SGGBAA2069_c16580

4. 1,2-diacyl-sn-glycerol 3-phosphate phosphohydrolase, EC 3.1.3.4, 3.1.3.81
   1,2-diacyl-sn-glycerol + phosphate <=> a 1,2-diacylglycerol-3-phosphate + H2O  (intracellular)
   Genes: SGGBAA2069_c16580

5. acyl-CoA:1-acyl-sn-glycerol-3-phosphate 2-O-acyltransferase, EC 2.3.1.51
   a 1,2-diacylglycerol-3-phosphate + CoA <=> 1-acyl-sn-glycerol 3-phosphate + acyl-CoA  (intracellular)
   Genes: SGGBAA2069_c06040

6. acyl-CoA:sn-glycerol-3-phosphate 1-O-acyltransferase, EC 2.3.1.15
   CoA + 1-acyl-sn-glycerol 3-phosphate <=> acyl-CoA + sn-glycerol 3-phosphate(2-)  (intracellular)
   Genes: SGGBAA2069_c00220 or SGGBAA2069_c09490

7. Digalactosyl-diacylglycerol galactohydrolase, EC 3.2.1.22
   3-[alpha-D-galactosyl-(1->6)-beta-D-galactosyl]-1,2-diacyl-sn-glycerol + H2O <=> D-galactopyranose + 1,2-diacyl-3-beta-D-galactosyl-sn-glycerol  (intracellular)
   Genes: SGGBAA2069_c01850 or SGGBAA2069_c02090 or SGGBAA2069_c05330